testExtractMetModel (opencobra/cobratoolbox), a genome-scale metabolic model of Homo sapiens: subsystems with one or two reactions (part 3 of 4)

(continued) ATP5ME and ATP5MC3 and ATP5PB and ATP5MG and ATP5MF or NSF and ATP5PB and ATP5PF and ATP5PD and ATP5ME and ATP5MC3 and ATP5MG and ATP5MF or ATP5MG and NSF and ATP5PD and ATP5MF and ATP5PB and ATP5PF and ATP5MC1 and ATP5ME or NSF and ATP5MF and ATP5PB and ATP5PD and ATP5MC1 and ATP5ME and ATP5MG and ATP5PF or NSF and ATP5MF and ATP5PB and ATP5PD and ATP5ME and ATP5MG and ATP5PF and ATP5MC3 or ATP5MG and NSF and ATP5PD and ATP5PF and ATP5MC2 and ATP5MF and ATP5ME and ATP5PB or ATP5MG and NSF and ATP5MC1 and ATP5MF and ATP5PB and ATP5PD and ATP5PF and ATP5ME or ATP5MG and ATP5MC2 and NSF and ATP5PD and ATP5PF and ATP5MF and ATP5ME and ATP5PB or NSF and ATP5PB and ATP5PD and ATP5PF and ATP5ME and ATP5MG and ATP5MC2 and ATP5MF or ATP5MG and NSF and ATP5PD and ATP5MF and ATP5PF and ATP5MC2 and ATP5PB and ATP5ME or ATP5MC3 and NSF and ATP5PD and ATP5ME and ATP5PB and ATP5MG and ATP5MF and ATP5PF or ATP5MG and ATP5MC2 and NSF and ATP5PD and ATP5MF and ATP5PF and ATP5PB and ATP5ME or NSF and ATP5PB and ATP5PD and ATP5ME and ATP5MG and ATP5MF and ATP5MC3 and ATP5PF or ATP5MC2 and NSF and ATP5PB and ATP5PD and ATP5PF and ATP5ME and ATP5MG and ATP5MF or ATP5MG and NSF and ATP5PD and ATP5MF and ATP5PF and ATP5MC3 and ATP5ME and ATP5PB or NSF and ATP5PB and ATP5PD and ATP5ME and ATP5MG and ATP5PF and ATP5MC3 and ATP5MF or ATP5MG and NSF and ATP5PD and ATP5MF and ATP5PB and ATP5PF and ATP5ME and ATP5MC3 or ATP5MG and NSF and ATP5PD and ATP5MF and ATP5PB and ATP5PF and ATP5ME and ATP5MC3 or ATP5MC3 and NSF and ATP5PB and ATP5PD and ATP5ME and ATP5MG and ATP5PF and ATP5MF or ATP5MC3 and ATP5MG and NSF and ATP5PD and ATP5MF and ATP5PB and ATP5PF and ATP5ME or NSF and ATP5PB and ATP5PD and ATP5MC1 and ATP5ME and ATP5MG and ATP5MF and ATP5PF or ATP5MG and NSF and ATP5PD and ATP5MF and ATP5MC3 and ATP5PF and ATP5ME and ATP5PB or NSF and ATP5PD and ATP5PF and ATP5ME and ATP5MC3 and ATP5PB and ATP5MG and ATP5MF or ATP5MG and NSF and ATP5PD and ATP5MF and ATP5PB and ATP5MC3 and ATP5PF and ATP5ME or ATP5MG and NSF and ATP5PD and ATP5PF and ATP5MF and ATP5ME and ATP5MC3 and ATP5PB or NSF and ATP5PB and ATP5PD and ATP5ME and ATP5MC3 and ATP5MG and ATP5MF and ATP5PF or ATP5MG and ATP5MC2 and NSF and ATP5PD and ATP5PB and ATP5PF and ATP5MF and ATP5ME or NSF and ATP5PF and ATP5PB and ATP5PD and ATP5MC1 and ATP5ME and ATP5MG and ATP5MF or ATP5MC3 and NSF and ATP5PD and ATP5PF and ATP5ME and ATP5PB and ATP5MG and ATP5MF or ATP5MG and ATP5MC2 and NSF and ATP5PD and ATP5MF and ATP5PF and ATP5ME and ATP5PB or ATP5MG and NSF and ATP5PD and ATP5PB and ATP5MF and ATP5MC3 and ATP5PF and ATP5ME or ATP5MG and NSF and ATP5PD and ATP5MF and ATP5PB and ATP5PF and ATP5MC3 and ATP5ME or NSF and ATP5PB and ATP5PD and ATP5PF and ATP5ME and ATP5MG and ATP5MC2 and ATP5MF or ATP5MG and NSF and ATP5PD and ATP5PB and ATP5MF and ATP5MC2 and ATP5PF and ATP5ME or ATP5MC3 and ATP5MG and NSF and ATP5PD and ATP5MF and ATP5PF and ATP5ME and ATP5PB or NSF and ATP5MF and ATP5PD and ATP5ME and ATP5PB and ATP5MG and ATP5MC2 and ATP5PF or NSF and ATP5PB and ATP5PD and ATP5PF and ATP5MC1 and ATP5ME and ATP5MG and ATP5MF or ATP5MC2 and NSF and ATP5MF and ATP5PB and ATP5PD and ATP5ME and ATP5MG and ATP5PF or ATP5MC3 and ATP5MG and NSF and ATP5PD and ATP5PB and ATP5PF and ATP5MF and ATP5ME or ATP5MC3 and ATP5MG and NSF and ATP5PD and ATP5MF and ATP5PF and ATP5ME and ATP5PB or ATP5MG and NSF and ATP5PD and ATP5PB and ATP5MF and ATP5MC1 and ATP5PF and ATP5ME or ATP5MG and NSF and ATP5PD and ATP5MF and ATP5MC2 and ATP5PB and ATP5PF and ATP5ME or ATP5MG and NSF and ATP5MC1 and ATP5PD and ATP5PB and ATP5MF and ATP5PF and ATP5ME or ATP5MC3 and ATP5MG and NSF and ATP5PD and ATP5MF and ATP5PB and ATP5PF and ATP5ME or ATP5MG and NSF and ATP5MC1 and ATP5PD and ATP5MF and ATP5PB and ATP5PF and ATP5ME or ATP5MG and NSF and ATP5PD and ATP5MF and ATP5PB and ATP5PF and ATP5MC1 and ATP5ME or ATP5MG and NSF and ATP5PD and ATP5MF and ATP5PF and ATP5ME and ATP5MC3 and ATP5PB or ATP5MC2 and NSF and ATP5PB and ATP5PD and ATP5PF and ATP5ME and ATP5MG and ATP5MF or ATP5MG and NSF and ATP5MC1 and ATP5PD and ATP5PB and ATP5MF and ATP5PF and ATP5ME or NSF and ATP5MF and ATP5PB and ATP5PD and ATP5ME and ATP5MC3 and ATP5MG and ATP5PF or NSF and ATP5PB and ATP5PD and ATP5ME and ATP5MC3 and ATP5MG and ATP5PF and ATP5MF or ATP5MG and NSF and ATP5MC1 and ATP5PB and ATP5PD and ATP5PF and ATP5MF and ATP5ME or ATP5MC3 and ATP5MG and NSF and ATP5PD and ATP5PB and ATP5PF and ATP5MF and ATP5ME or ATP5MG and NSF and ATP5PD and ATP5MF and ATP5PF and ATP5MC1 and ATP5ME and ATP5PB or ATP5MG and NSF and ATP5MC1 and ATP5PB and ATP5MF and ATP5PD and ATP5PF and ATP5ME or ATP5MC3 and NSF and ATP5MF and ATP5PD and ATP5PF and ATP5ME and ATP5PB and ATP5MG or ATP5MG and NSF and ATP5PD and ATP5PB and ATP5PF and ATP5MF and ATP5MC3 and ATP5ME or ATP5MG and NSF and ATP5PD and ATP5MF and ATP5PF and ATP5MC1 and ATP5ME and ATP5PB or ATP5MG and NSF and ATP5PD and ATP5PB and ATP5MF and ATP5PF and ATP5ME and ATP5MC3 or ATP5MG and NSF and ATP5PD and ATP5MF and ATP5MC2 and ATP5PF and ATP5ME and ATP5PB or NSF and ATP5PB and ATP5PD and ATP5ME and ATP5MG and ATP5MC2 and ATP5MF and ATP5PF or NSF and ATP5MF and ATP5PB and ATP5PD and ATP5PF and ATP5ME and ATP5MG and ATP5MC3 or ATP5MG and NSF and ATP5PD and ATP5PB and ATP5MF and ATP5MC2 and ATP5PF and ATP5ME or ATP5MC2 and NSF and ATP5MF and ATP5PB and ATP5PD and ATP5PF and ATP5ME and ATP5MG or NSF and ATP5MF and ATP5PB and ATP5PD and ATP5MC1 and ATP5ME and ATP5MG and ATP5PF or NSF and ATP5MF and ATP5PF and ATP5PD and ATP5ME and ATP5PB and ATP5MG and ATP5MC2 or ATP5MG and NSF and ATP5MC1 and ATP5PD and ATP5MF and ATP5PF and ATP5ME and ATP5PB or ATP5MG and NSF and ATP5MC1 and ATP5PD and ATP5PF and ATP5MF and ATP5ME and ATP5PB or ATP5MG and NSF and ATP5PD and ATP5PF and ATP5MF and ATP5MC1 and ATP5ME and ATP5PB or ATP5MG and NSF and ATP5PD and ATP5MF and ATP5MC1 and ATP5PF and ATP5ME and ATP5PB or ATP5MG and NSF and ATP5MC1 and ATP5PD and ATP5PF and ATP5MF and ATP5ME and ATP5PB or ATP5MC2 and NSF and ATP5PD and ATP5ME and ATP5PB and ATP5MG and ATP5PF and ATP5MF or ATP5MG and NSF and ATP5PD and ATP5MF and ATP5PB and ATP5MC1 and ATP5PF and ATP5ME or NSF and ATP5PD and ATP5ME and ATP5MC3 and ATP5PB and ATP5MG and ATP5MF and ATP5PF or ATP5MG and NSF and ATP5PD and ATP5MF and ATP5PB and ATP5PF and ATP5MC3 and ATP5ME or ATP5MG and ATP5MC2 and NSF and ATP5PD and ATP5PB and ATP5MF and ATP5PF and ATP5ME or ATP5MG and NSF and ATP5PD and ATP5PB and ATP5MF and ATP5PF and ATP5MC3 and ATP5ME or ATP5MG and NSF and ATP5PD and ATP5PF and ATP5MF and ATP5MC3 and ATP5ME and ATP5PB or ATP5MG and ATP5MC2 and NSF and ATP5PD and ATP5MF and ATP5PB and ATP5PF and ATP5ME or ATP5MC3 and NSF and ATP5MF and ATP5PB and ATP5PD and ATP5PF and ATP5ME and ATP5MG or ATP5MG and NSF and ATP5PD and ATP5PB and ATP5PF and ATP5MF and ATP5ME and ATP5MC3 or ATP5MC3 and NSF and ATP5PB and ATP5PD and ATP5ME and ATP5MG and ATP5MF and ATP5PF or ATP5MC3 and ATP5MG and NSF and ATP5PD and ATP5MF and ATP5PB and ATP5PF and ATP5ME or ATP5MC2 and NSF and ATP5PD and ATP5ME and ATP5PB and ATP5MG and ATP5MF and ATP5PF or NSF and ATP5PB and ATP5PD and ATP5MC1 and ATP5ME and ATP5MG and ATP5PF and ATP5MF or NSF and ATP5MF and ATP5PD and ATP5ME and ATP5MC3 and ATP5PB and ATP5MG and ATP5PF or ATP5MG and NSF and ATP5PD and ATP5MC2 and ATP5MF and ATP5PF and ATP5ME and ATP5PB or NSF and ATP5PF and ATP5PB and ATP5PD and ATP5ME and ATP5MG and ATP5MC3 and ATP5MF or ATP5MG and NSF and ATP5PD and ATP5PB and ATP5PF and ATP5MC2 and ATP5MF and ATP5ME or ATP5MC3 and ATP5MG and NSF and ATP5PD and ATP5MF and ATP5PF and ATP5ME and ATP5PB or ATP5MG and NSF and ATP5MC1 and ATP5MF and ATP5PB and ATP5PD and ATP5PF and ATP5ME or ATP5MC3 and ATP5MG and NSF and ATP5PD and ATP5MF and ATP5PF and ATP5ME and ATP5PB or ATP5MC3 and NSF and ATP5MF and ATP5PD and ATP5ME and ATP5PB and ATP5MG and ATP5PF or ATP5MG and ATP5MC2 and NSF and ATP5PD and ATP5PB and ATP5MF and ATP5PF and ATP5ME or NSF and ATP5MF and ATP5PD and ATP5ME and ATP5MC3 and ATP5PB and ATP5MG and ATP5PF or NSF and ATP5MF and ATP5PD and ATP5MC1 and ATP5ME and ATP5PB and ATP5MG and ATP5PF or NSF and ATP5MF and ATP5PD and ATP5MC1 and ATP5ME and ATP5PB and ATP5MG and ATP5PF or NSF and ATP5PB and ATP5PD and ATP5ME and ATP5MG and ATP5MF and ATP5MC3 and ATP5PF or ATP5MG and NSF and ATP5PD and ATP5MF and ATP5PF and ATP5PB and ATP5ME and ATP5MC3 or ATP5MG and NSF and ATP5PD and ATP5MF and ATP5PB and ATP5PF and ATP5ME and ATP5MC3 or ATP5MG and NSF and ATP5PD and ATP5PB and ATP5MF and ATP5PF and ATP5ME and ATP5MC3 or NSF and ATP5PB and ATP5PD and ATP5MC1 and ATP5ME and ATP5MG and ATP5MF and ATP5PF or ATP5MG and NSF and ATP5MC1 and ATP5PD and ATP5PB and ATP5PF and ATP5MF and ATP5ME or ATP5MC2 and NSF and ATP5MF and ATP5PD and ATP5ME and ATP5PB and ATP5MG and ATP5PF or NSF and ATP5PB and ATP5PD and ATP5ME and ATP5MC3 and ATP5MG and ATP5MF and ATP5PF or ATP5MG and NSF and ATP5PD and ATP5PF and ATP5MF and ATP5PB and ATP5MC1 and ATP5ME or NSF and ATP5PB and ATP5PD and ATP5PF and ATP5ME and ATP5MC3 and ATP5MG and ATP5MF or NSF and ATP5PD and ATP5ME and ATP5PB and ATP5MG and ATP5MC2 and ATP5MF and ATP5PF or NSF and ATP5MF and ATP5PB and ATP5PD and ATP5ME and ATP5MG and ATP5PF and ATP5MC3 or ATP5MG and ATP5MC2 and NSF and ATP5PD and ATP5MF and ATP5PF and ATP5ME and ATP5PB or ATP5MG and NSF and ATP5PD and ATP5PF and ATP5MF and ATP5MC2 and ATP5ME and ATP5PB or NSF and ATP5PB and ATP5PD and ATP5MC1 and ATP5ME and ATP5MG and ATP5MF and ATP5PF or NSF and ATP5MF and ATP5PB and ATP5PD and ATP5PF and ATP5ME and ATP5MG and ATP5MC2 or ATP5MG and NSF and ATP5PD and ATP5MF and ATP5PB and ATP5MC3 and ATP5PF and ATP5ME or ATP5MC3 and NSF and ATP5PD and ATP5PF and ATP5ME and ATP5PB and ATP5MG and ATP5MF or NSF and ATP5MF and ATP5PB and ATP5PD and ATP5PF and ATP5ME and ATP5MC3 and ATP5MG or NSF and ATP5MF and ATP5PD and ATP5ME and ATP5PB and ATP5MG and ATP5MC2 and ATP5PF or ATP5MG and NSF and ATP5MC1 and ATP5MF and ATP5PD and ATP5PF and ATP5ME and ATP5PB or ATP5MG and ATP5MC2 and NSF and ATP5PD and ATP5MF and ATP5PB and ATP5PF and ATP5ME or ATP5MG and NSF and ATP5PD and ATP5PB and ATP5MF and ATP5MC3 and ATP5PF and ATP5ME or ATP5MG and ATP5MC2 and NSF and ATP5PD and ATP5PB and ATP5PF and ATP5MF and ATP5ME or ATP5MC3 and NSF and ATP5PB and ATP5PD and ATP5ME and ATP5MG and ATP5MF and ATP5PF or ATP5MG and NSF and ATP5MC1 and ATP5PD and ATP5PB and ATP5MF and ATP5PF and ATP5ME or ATP5MG and NSF and ATP5MC1 and ATP5PD and ATP5MF and ATP5PB and ATP5PF and ATP5ME or ATP5MG and NSF and ATP5MC1 and ATP5PB and ATP5MF and ATP5PD and ATP5PF and ATP5ME or ATP5MG and NSF and ATP5PD and ATP5PB and ATP5MC2 and ATP5PF and ATP5MF and ATP5ME or NSF and ATP5PB and ATP5PF and ATP5PD and ATP5ME and ATP5MG and ATP5MC2 and ATP5MF or ATP5MC3 and ATP5MG and NSF and ATP5PD and ATP5MF and ATP5PF and ATP5ME and ATP5PB or ATP5MC3 and ATP5MG and NSF and ATP5PD and ATP5PB and ATP5MF and ATP5PF and ATP5ME or ATP5MG and NSF and ATP5PD and ATP5PF and ATP5PB and ATP5MF and ATP5ME and ATP5MC3 or ATP5MC2 and NSF and ATP5PF and ATP5PB and ATP5PD and ATP5ME and ATP5MG and ATP5MF or NSF and ATP5MF and ATP5PD and ATP5MC1 and ATP5ME and ATP5PB and ATP5MG and ATP5PF or ATP5MG and NSF and ATP5MC1 and ATP5MF and ATP5PF and ATP5PB and ATP5PD and ATP5ME or NSF and ATP5PF and ATP5PB and ATP5PD and ATP5ME and ATP5MG and ATP5MC2 and ATP5MF or ATP5MG and NSF and ATP5MC1 and ATP5PD and ATP5MF and ATP5PF and ATP5ME and ATP5PB or ATP5MG and NSF and ATP5PD and ATP5PF and ATP5PB and ATP5MF and ATP5MC1 and ATP5ME or ATP5MG and NSF and ATP5MC1 and ATP5PD and ATP5MF and ATP5PB and ATP5PF and ATP5ME or ATP5MC3 and ATP5MG and NSF and ATP5PD and ATP5MF and ATP5PF and ATP5ME and ATP5PB or ATP5MC3 and ATP5MG and NSF and ATP5PD and ATP5PB and ATP5MF and ATP5PF and ATP5ME or ATP5MG and NSF and ATP5PD and ATP5PF and ATP5MF and ATP5MC3 and ATP5ME and ATP5PB or NSF and ATP5PB and ATP5PD and ATP5ME and ATP5MC3 and ATP5MG and ATP5MF and ATP5PF or ATP5MG and NSF and ATP5PD and ATP5MF and ATP5MC2 and ATP5PF and ATP5ME and ATP5PB or ATP5MG and NSF and ATP5MC1 and ATP5PD and ATP5MF and ATP5PB and ATP5PF and ATP5ME or ATP5MG and NSF and ATP5MC1 and ATP5PB and ATP5PD and ATP5MF and ATP5PF and ATP5ME or ATP5MG and NSF and ATP5PD and ATP5MF and ATP5PF and ATP5ME and ATP5MC3 and ATP5PB or ATP5MC3 and ATP5MG and NSF and ATP5PD and ATP5MF and ATP5PF and ATP5ME and ATP5PB or ATP5MC2 and NSF and ATP5MF and ATP5PB and ATP5PD and ATP5ME and ATP5MG and ATP5PF or NSF and ATP5PD and ATP5ME and ATP5PB and ATP5MG and ATP5MC2 and ATP5PF and ATP5MF or ATP5MG and NSF and ATP5PD and ATP5MF and ATP5PF and ATP5MC1 and ATP5ME and ATP5PB or ATP5MG and NSF and ATP5MC1 and ATP5PD and ATP5MF and ATP5PF and ATP5ME and ATP5PB or ATP5MG and NSF and ATP5PD and ATP5MF and ATP5PF and ATP5ME and ATP5MC3 and ATP5PB or ATP5MG and NSF and ATP5PD and ATP5MC2 and ATP5PB and ATP5MF and ATP5PF and ATP5ME or ATP5MC3 and NSF and ATP5PB and ATP5PF and ATP5PD and ATP5ME and ATP5MG and ATP5MF or ATP5MG and NSF and ATP5MC1 and ATP5PD and ATP5MF and ATP5PF and ATP5ME and ATP5PB or ATP5MC3 and NSF and ATP5PB and ATP5PD and ATP5PF and ATP5ME and ATP5MG and ATP5MF or ATP5MC2 and NSF and ATP5PD and ATP5ME and ATP5PB and ATP5MG and ATP5PF and ATP5MF or ATP5MG and NSF and ATP5PD and ATP5MF and ATP5PB and ATP5PF and ATP5ME and ATP5MC3 or ATP5MG and NSF and ATP5PD and ATP5MF and ATP5MC2 and ATP5PF and ATP5ME and ATP5PB or ATP5MG and ATP5MC2 and NSF and ATP5PD and ATP5MF and ATP5PF and ATP5ME and ATP5PB or ATP5MG and NSF and ATP5PD and ATP5MF and ATP5PB and ATP5PF and ATP5MC1 and ATP5ME or NSF and ATP5PB and ATP5PD and ATP5PF and ATP5ME and ATP5MG and ATP5MF and ATP5MC3 or ATP5MG and NSF and ATP5PD and ATP5PB and ATP5MF and ATP5PF and ATP5ME and ATP5MC3 or ATP5MC2 and NSF and ATP5PF and ATP5PD and ATP5ME and ATP5PB and ATP5MG and ATP5MF or NSF and ATP5PB and ATP5PD and ATP5ME and ATP5MC3 and ATP5MG and ATP5PF and ATP5MF or ATP5MG and ATP5MC2 and NSF and ATP5PD and ATP5PB and ATP5MF and ATP5PF and ATP5ME or ATP5MG and ATP5MC2 and NSF and ATP5PD and ATP5MF and ATP5PB and ATP5PF and ATP5ME or ATP5MG and NSF and ATP5PD and ATP5PF and ATP5MF and ATP5MC1 and ATP5ME and ATP5PB or ATP5MG and NSF and ATP5MC1 and ATP5PD and ATP5MF and ATP5PF and ATP5ME and ATP5PB or ATP5MG and NSF and ATP5MC1 and ATP5MF and ATP5PB and ATP5PD and ATP5PF and ATP5ME or NSF and ATP5PB and ATP5PD and ATP5ME and ATP5MG and ATP5PF and ATP5MC3 and ATP5MF or ATP5MG and NSF and ATP5MC1 and ATP5PD and ATP5MF and ATP5PB and ATP5PF and ATP5ME or NSF and ATP5PD and ATP5ME and ATP5PB and ATP5MG and ATP5MC2 and ATP5PF and ATP5MF or ATP5MC3 and ATP5MG and NSF and ATP5PD and ATP5PF and ATP5PB and ATP5MF and ATP5ME or ATP5MG and NSF and ATP5MC1 and ATP5PB and ATP5MF and ATP5PD and ATP5PF and ATP5ME or NSF and ATP5PB and ATP5PD and ATP5PF and ATP5ME and ATP5MC3 and ATP5MG and ATP5MF or NSF and ATP5PF and ATP5PB and ATP5PD and ATP5MC1 and ATP5ME and ATP5MG and ATP5MF or ATP5MG and NSF and ATP5PD and ATP5MF and ATP5PB and ATP5PF and ATP5MC2 and ATP5ME or ATP5MG and NSF and ATP5PD and ATP5PF and ATP5MF and ATP5PB and ATP5MC3 and ATP5ME or ATP5MG and NSF and ATP5PD and ATP5MF and ATP5PB and ATP5PF and ATP5MC3 and ATP5ME or NSF and ATP5PD and ATP5PF and ATP5ME and ATP5PB and ATP5MG and ATP5MF and ATP5MC3 or NSF and ATP5MF and ATP5PD and ATP5ME and ATP5PB and ATP5MG and ATP5MC2 and ATP5PF or NSF and ATP5MF and ATP5PF and ATP5PB and ATP5PD and ATP5ME and ATP5MG and ATP5MC3 or NSF and ATP5PB and ATP5PD and ATP5ME and ATP5MG and ATP5MC2 and ATP5PF and ATP5MF or ATP5MC2 and NSF and ATP5MF and ATP5PB and ATP5PD and ATP5ME and ATP5MG and ATP5PF or ATP5MC3 and NSF and ATP5PB and ATP5PF and ATP5PD and ATP5ME and ATP5MG and ATP5MF or NSF and ATP5PB and ATP5PD and ATP5MC1 and ATP5ME and ATP5MG and ATP5MF and ATP5PF or ATP5MG and NSF and ATP5PD and ATP5PB and ATP5PF and ATP5MF and ATP5MC1 and ATP5ME or NSF and ATP5PB and ATP5PD and ATP5ME and ATP5MG and ATP5MC2 and ATP5MF and ATP5PF or NSF and ATP5MF and ATP5PB and ATP5PD and ATP5MC1 and ATP5ME and ATP5MG and ATP5PF or ATP5MG and NSF and ATP5PD and ATP5MF and ATP5PF and ATP5MC3 and ATP5ME and ATP5PB or NSF and ATP5PD and ATP5ME and ATP5PB and ATP5MG and ATP5MC2 and ATP5MF and ATP5PF or ATP5MG and NSF and ATP5PD and ATP5PB and ATP5PF and ATP5MF and ATP5MC1 and ATP5ME or ATP5MG and NSF and ATP5MC1 and ATP5MF and ATP5PB and ATP5PD and ATP5PF and ATP5ME or NSF and ATP5MF and ATP5PB and ATP5PD and ATP5ME and ATP5MG and ATP5PF and ATP5MC3 or NSF and ATP5PB and ATP5PD and ATP5MC1 and ATP5ME and ATP5MG and ATP5MF and ATP5PF or ATP5MG and NSF and ATP5MC1 and ATP5MF and ATP5PF and ATP5PD and ATP5ME and ATP5PB or ATP5MG and NSF and ATP5PD and ATP5PB and ATP5MC2 and ATP5MF and ATP5PF and ATP5ME or NSF and ATP5PB and ATP5PD and ATP5PF and ATP5ME and ATP5MG and ATP5MF and ATP5MC3 or ATP5MC2 and NSF and ATP5PF and ATP5PD and ATP5ME and ATP5PB and ATP5MG and ATP5MF or ATP5MG and NSF and ATP5MC1 and ATP5MF and ATP5PB and ATP5PD and ATP5PF and ATP5ME or NSF and ATP5PB and ATP5PD and ATP5ME and ATP5MC3 and ATP5MG and ATP5MF and ATP5PF or NSF and ATP5PB and ATP5PD and ATP5MC1 and ATP5ME and ATP5MG and ATP5PF and ATP5MF or ATP5MG and NSF and ATP5PD and ATP5MF and ATP5PF and ATP5ME and ATP5MC3 and ATP5PB or ATP5MG and NSF and ATP5PD and ATP5MC2 and ATP5MF and ATP5PF and ATP5ME and ATP5PB or ATP5MG and NSF and ATP5MC1 and ATP5PD and ATP5MF and ATP5PF and ATP5ME and ATP5PB or NSF and ATP5PB and ATP5PD and ATP5ME and ATP5MG and ATP5MC2 and ATP5MF and ATP5PF or NSF and ATP5MF and ATP5PF and ATP5PD and ATP5ME and ATP5MC3 and ATP5PB and ATP5MG or ATP5MC3 and NSF and ATP5PF and ATP5PB and ATP5PD and ATP5ME and ATP5MG and ATP5MF or NSF and ATP5PB and ATP5PD and ATP5ME and ATP5MG and ATP5PF and ATP5MC3 and ATP5MF or ATP5MC3 and NSF and ATP5PD and ATP5ME and ATP5PB and ATP5MG and ATP5PF and ATP5MF or ATP5MG and NSF and ATP5MC1 and ATP5PD and ATP5MF and ATP5PB and ATP5PF and ATP5ME or ATP5MG and ATP5MC2 and NSF and ATP5PD and ATP5PB and ATP5MF and ATP5PF and ATP5ME or ATP5MG and ATP5MC2 and NSF and ATP5PD and ATP5MF and ATP5PF and ATP5ME and ATP5PB or ATP5MC2 and NSF and ATP5PB and ATP5PD and ATP5ME and ATP5MG and ATP5PF and ATP5MF or NSF and ATP5MF and ATP5PF and ATP5PD and ATP5MC1 and ATP5ME and ATP5PB and ATP5MG or ATP5MG and NSF and ATP5PD and ATP5MF and ATP5PF and ATP5MC3 and ATP5ME and ATP5PB or ATP5MG and ATP5MC2 and NSF and ATP5PD and ATP5MF and ATP5PB and ATP5PF and ATP5ME or ATP5MG and ATP5MC2 and NSF and ATP5PD and ATP5PB and ATP5PF and ATP5MF and ATP5ME or ATP5MC3 and ATP5MG and NSF and ATP5PD and ATP5PB and ATP5MF and ATP5PF and ATP5ME or ATP5MC3 and NSF and ATP5MF and ATP5PB and ATP5PD and ATP5ME and ATP5MG and ATP5PF or NSF and ATP5PB and ATP5PD and ATP5ME and ATP5MC3 and ATP5MG and ATP5PF and ATP5MF or NSF and ATP5PF and ATP5PD and ATP5ME and ATP5PB and ATP5MG and ATP5MC3 and ATP5MF or ATP5MC2 and NSF and ATP5PD and ATP5PF and ATP5ME and ATP5PB and ATP5MG and ATP5MF or ATP5MG and NSF and ATP5PD and ATP5MF and ATP5PB and ATP5PF and ATP5MC3 and ATP5ME or NSF and ATP5MF and ATP5PB and ATP5PF and ATP5PD and ATP5ME and ATP5MG and ATP5MC3 or NSF and ATP5PD and ATP5ME and ATP5PB and ATP5MG and ATP5PF and ATP5MC3 and ATP5MF or ATP5MG and NSF and ATP5PD and ATP5MF and ATP5PB and ATP5MC1 and ATP5PF and ATP5ME or ATP5MC2 and NSF and ATP5MF and ATP5PB and ATP5PD and ATP5ME and ATP5MG and ATP5PF or ATP5MG and NSF and ATP5PD and ATP5PB and ATP5MF and ATP5PF and ATP5ME and ATP5MC3 or NSF and ATP5MF and ATP5PB and ATP5PD and ATP5ME and ATP5MG and ATP5MC2 and ATP5PF or NSF and ATP5PB and ATP5PD and ATP5ME and ATP5MG and ATP5MC3 and ATP5MF and ATP5PF or ATP5MG and NSF and ATP5PD and ATP5MF and ATP5MC2 and ATP5PB and ATP5PF and ATP5ME or ATP5MG and NSF and ATP5PD and ATP5PF and ATP5MF and ATP5MC1 and ATP5ME and ATP5PB or ATP5MG and NSF and ATP5MC1 and ATP5PD and ATP5PF and ATP5MF and ATP5PB and ATP5ME or NSF and ATP5MF and ATP5PD and ATP5PF and ATP5ME and ATP5MC3 and ATP5PB and ATP5MG or ATP5MG and NSF and ATP5MC1 and ATP5PD and ATP5MF and ATP5PB and ATP5PF and ATP5ME or ATP5MG and NSF and ATP5PD and ATP5MF and ATP5PB and ATP5PF and ATP5ME and ATP5MC3 or NSF and ATP5PD and ATP5PF and ATP5ME and ATP5PB and ATP5MG and ATP5MC2 and ATP5MF or ATP5MC2 and NSF and ATP5MF and ATP5PD and ATP5ME and ATP5PB and ATP5MG and ATP5PF or ATP5MG and NSF and ATP5MC1 and ATP5MF and ATP5PB and ATP5PD and ATP5PF and ATP5ME or ATP5MC3 and NSF and ATP5PB and ATP5PD and ATP5ME and ATP5MG and ATP5PF and ATP5MF or ATP5MG and NSF and ATP5PD and ATP5PB and ATP5MF and ATP5PF and ATP5ME and ATP5MC3 or ATP5MG and NSF and ATP5PD and ATP5MF and ATP5MC1 and ATP5PF and ATP5ME and ATP5PB or ATP5MG and ATP5MC2 and NSF and ATP5PD and ATP5MF and ATP5PB and ATP5PF and ATP5ME or ATP5MG and NSF and ATP5PD and ATP5MF and ATP5PF and ATP5ME and ATP5MC3 and ATP5PB or ATP5MC2 and NSF and ATP5PB and ATP5PD and ATP5ME and ATP5MG and ATP5MF and ATP5PF or ATP5MC3 and NSF and ATP5PB and ATP5PD and ATP5ME and ATP5MG and ATP5MF and ATP5PF or ATP5MC3 and NSF and ATP5MF and ATP5PD and ATP5ME and ATP5PB and ATP5MG and ATP5PF or ATP5MG and NSF and ATP5MC1 and ATP5PF and ATP5MF and ATP5PB and ATP5PD and ATP5ME or ATP5MG and NSF and ATP5MC1 and ATP5MF and ATP5PD and ATP5PF and ATP5ME and ATP5PB or NSF and ATP5MF and ATP5PF and ATP5PB and ATP5PD and ATP5ME and ATP5MC3 and ATP5MG or ATP5MG and NSF and ATP5MC1 and ATP5PD and ATP5PB and ATP5PF and ATP5MF and ATP5ME or NSF and ATP5PF and ATP5PB and ATP5PD and ATP5ME and ATP5MC3 and ATP5MG and ATP5MF or ATP5MG and NSF and ATP5PD and ATP5MC2 and ATP5PB and ATP5PF and ATP5MF and ATP5ME or ATP5MG and NSF and ATP5PD and ATP5MF and ATP5PB and ATP5PF and ATP5ME and ATP5MC3 or ATP5MC3 and NSF and ATP5MF and ATP5PB and ATP5PD and ATP5PF and ATP5ME and ATP5MG or NSF and ATP5MF and ATP5PB and ATP5PF and ATP5PD and ATP5ME and ATP5MC3 and ATP5MG or ATP5MG and NSF and ATP5PD and ATP5MF and ATP5PB and ATP5PF and ATP5MC3 and ATP5ME or ATP5MC3 and ATP5MG and NSF and ATP5PD and ATP5PF and ATP5MF and ATP5ME and ATP5PB or ATP5MG and NSF and ATP5PD and ATP5PB and ATP5PF and ATP5MF and ATP5MC1 and ATP5ME or NSF and ATP5MF and ATP5PB and ATP5PD and ATP5ME and ATP5MG and ATP5PF and ATP5MC3 or ATP5MG and NSF and ATP5MC1 and ATP5PD and ATP5PB and ATP5PF and ATP5MF and ATP5ME or NSF and ATP5PB and ATP5PD and ATP5PF and ATP5ME and ATP5MG and ATP5MC2 and ATP5MF or NSF and ATP5PD and ATP5PF and ATP5MC1 and ATP5ME and ATP5PB and ATP5MG and ATP5MF or NSF and ATP5PD and ATP5ME and ATP5PB and ATP5MG and ATP5MC2 and ATP5MF and ATP5PF or ATP5MC2 and NSF and ATP5PB and ATP5PD and ATP5ME and ATP5MG and ATP5MF and ATP5PF or ATP5MC3 and ATP5MG and NSF and ATP5PD and ATP5MF and ATP5PF and ATP5ME and ATP5PB or ATP5MG and NSF and ATP5MC1 and ATP5PB and ATP5PF and ATP5MF and ATP5PD and ATP5ME or ATP5MG and NSF and ATP5MC1 and ATP5PD and ATP5MF and ATP5PB and ATP5PF and ATP5ME or ATP5MG and NSF and ATP5PD and ATP5PB and ATP5PF and ATP5MF and ATP5MC3 and ATP5ME or NSF and ATP5PB and ATP5PD and ATP5ME and ATP5MG and ATP5MC2 and ATP5PF and ATP5MF or ATP5MG and NSF and ATP5PD and ATP5MF and ATP5MC2 and ATP5PF and ATP5ME and ATP5PB or NSF and ATP5MF and ATP5PB and ATP5PD and ATP5ME and ATP5MC3 and ATP5MG and ATP5PF or NSF and ATP5MF and ATP5PD and ATP5ME and ATP5MC3 and ATP5PB and ATP5MG and ATP5PF or NSF and ATP5MF and ATP5PF and ATP5PD and ATP5ME and ATP5PB and ATP5MG and ATP5MC3 or ATP5MG and NSF and ATP5PD and ATP5PB and ATP5PF and ATP5MF and ATP5MC2 and ATP5ME or ATP5MC3 and NSF and ATP5PD and ATP5ME and ATP5PB and ATP5MG and ATP5MF and ATP5PF or ATP5MG and ATP5MC2 and NSF and ATP5PD and ATP5MF and ATP5PB and ATP5PF and ATP5ME or NSF and ATP5PB and ATP5PD and ATP5ME and ATP5MC3 and ATP5MG and ATP5MF and ATP5PF or ATP5MG and NSF and ATP5PD and ATP5MF and ATP5MC2 and ATP5PB and ATP5PF and ATP5ME or ATP5MC3 and ATP5MG and NSF and ATP5PD and ATP5PB and ATP5PF and ATP5MF and ATP5ME or ATP5MC3 and ATP5MG and NSF and ATP5PD and ATP5PF and ATP5MF and ATP5ME and ATP5PB or ATP5MG and NSF and ATP5PD and ATP5PB and ATP5MF and ATP5PF and ATP5MC1 and ATP5ME or NSF and ATP5PB and ATP5PD and ATP5PF and ATP5MC1 and ATP5ME and ATP5MG and ATP5MF or ATP5MC2 and NSF and ATP5PD and ATP5ME and ATP5PB and ATP5MG and ATP5MF and ATP5PF or ATP5MC2 and NSF and ATP5MF and ATP5PB and ATP5PD and ATP5ME and ATP5MG and ATP5PF or ATP5MG and NSF and ATP5PD and ATP5PB and ATP5MF and ATP5MC1 and ATP5PF and ATP5ME or ATP5MG and NSF and ATP5MC1 and ATP5MF and ATP5PB and ATP5PF and ATP5PD and ATP5ME or ATP5MC3 and ATP5MG and NSF and ATP5PD and ATP5PF and ATP5MF and ATP5PB and ATP5ME or NSF and ATP5PB and ATP5PD and ATP5ME and ATP5MG and ATP5MC2 and ATP5MF and ATP5PF or ATP5MC3 and ATP5MG and NSF and ATP5PD and ATP5PB and ATP5PF and ATP5MF and ATP5ME or ATP5MG and NSF and ATP5PD and ATP5MF and ATP5PF and ATP5ME and ATP5MC3 and ATP5PB or NSF and ATP5PB and ATP5PF and ATP5PD and ATP5MC1 and ATP5ME and ATP5MG and ATP5MF or ATP5MG and NSF and ATP5MC1 and ATP5PD and ATP5MF and ATP5PF and ATP5ME and ATP5PB or ATP5MG and NSF and ATP5PD and ATP5MF and ATP5PB and ATP5PF and ATP5MC1 and ATP5ME or NSF and ATP5MF and ATP5PB and ATP5PD and ATP5MC1 and ATP5ME and ATP5MG and ATP5PF or ATP5MG and ATP5MC2 and NSF and ATP5PD and ATP5PB and ATP5MF and ATP5PF and ATP5ME and DMAC2L and ATP5PO and ATP5PO and ATP5MGL and DMAC2L). PMID 11959398, 12110673, 15528193.

Transport, nuclear
- ATP [cytosol] ⇌ ATP [nucleus]. ATP diffusion in nucleus, no gene assigned.

Biotin metabolism
- ATP + proton + Biotin → Diphosphate + Biotinyl-5'-AMP in the cytosol. biotin-[acetyl-CoA-carboxylase] ligase (EC 6.3.4.15), encoded by HLCS. PMID 12459313, 7842009.
- proton + ATP + Biotin → Diphosphate + Biotinyl-5'-AMP in the mitochondrion. biotin-[acetyl-CoA-carboxylase] ligase, mitochondrial (EC 6.3.4.15), encoded by HLCS. PMID 12459313, 7842009.

Vitamin B12 metabolism
- proton + ATP + Cob(I)alamin ⇌ Adenosylcobalamin + triphosphate(5-) in the mitochondrion. cob(I)alamin adenosyltransferase, mitochondrial (EC 2.5.1.17), encoded by MMAA. PMID 12438653, 14633777, 6313022. JLR (EC 2.5.1.17) IT

Glutamate metabolism
- 2 ATP + Bicarbonate + Ammonium → 2 proton + 2 ADP + hydrogenphosphate + Carbamoyl phosphate in the mitochondrion. carbamoyl-phosphate synthase (ammonia) (mitochondria (EC 6.3.4.16), encoded by (CPS1) or (CPS1). PMID 10347186, 12853138.
- Ammonium + ATP + L-glutamate(1-) → ADP + proton + hydrogenphosphate + L-glutamine in the cytosol. glutamine synthetase (EC 6.3.1.2), encoded by (GLUL) or (LGSN).

Transport, golgi apparatus
- Water [cytosol] + ATP [cytosol] + cholesterol [Golgi apparatus] → ADP [cytosol] + proton [cytosol] + hydrogenphosphate [cytosol] + cholesterol [cytosol]. cholesterol efflux (ATP depedent), golgi, encoded by ABCA1. PMID 10655069, 12600718.

Ubiquinone synthesis
- Coenzyme A + ATP + trans-4-coumarate → 4-coumaroyl-CoA(4-) + AMP + Diphosphate in the mitochondrion. p-coumaroyl-CoA formation (EC 6.2.1.12), no gene assigned. PMID 11583838, 12232327. IT reaction involved in formation of 4-hydroxybenzoate from tyrosine. (EC 6.2.1.12) .

Vitamin B2 metabolism
- ATP + Riboflavin → ADP + proton + FMN in the cytosol. riboflavin kinase (EC 2.7.1.26), encoded by RFK.
- ATP + proton + FMN → Diphosphate + Flavin adenine dinucleotide oxidized in the cytosol. FMN adenylyltransferase (EC 2.7.7.2), encoded by (FLAD1) or (FLAD1). PMID 16643857, 17049878.